Folate biosynthesis - Capnocytophaga sp. ARDL2
KEGG pathway capa00790
Organism: Capnocytophaga sp. ARDL2 (Prokaryotes > Bacteria > Bacteroidota > Capnocytophaga)
Derived from the reference map by orthology, which does not show that the pathway is active here.
Only part of this genome's gene assignments is listed here.
Class: Metabolism > Metabolism of cofactors and vitamins

Reactions
- 7,8-Dihydroneopterin => 6-(Hydroxymethyl)-7,8-dihydropterin. 7,8-Dihydroneopterin <=> Glycolaldehyde + 6-(Hydroxymethyl)-7,8-dihydropterin (R03504, EC 4.1.2.25). Catalysed by 7,8-dihydroneopterin aldolase/epimerase/oxygenase: folB (AB4865_02555).
- 6-(Hydroxymethyl)-7,8-dihydropterin => 6-Hydroxymethyl-7,8-dihydropterin diphosphate. ATP + 6-(Hydroxymethyl)-7,8-dihydropterin <=> AMP + 6-Hydroxymethyl-7,8-dihydropterin diphosphate (R03503, EC 2.7.6.3). Catalysed by 2-amino-4-hydroxy-6-hydroxymethyldihydropteridine diphosphokinase: folK (AB4865_12320).
- 6-(Hydroxymethyl)-7,8-dihydropterin => Dihydropteroate. 6-(Hydroxymethyl)-7,8-dihydropterin + 4-Aminobenzoate <=> Dihydropteroate + H2O (R03066, EC 2.5.1.15). Catalysed by dihydropteroate synthase: folP (AB4865_09015).
- 6-Hydroxymethyl-7,8-dihydropterin diphosphate => Dihydropteroate. 6-Hydroxymethyl-7,8-dihydropterin diphosphate + 4-Aminobenzoate <=> Diphosphate + Dihydropteroate (R03067, EC 2.5.1.15). Catalysed by dihydropteroate synthase: folP.
- GTP => 2,5-Diamino-6-(5-phospho-D-ribosylamino)pyrimidin-4(3H)-one. GTP + 4 H2O <=> Formate + 2,5-Diamino-6-(5-phospho-D-ribosylamino)pyrimidin-4(3H)-one + 2 Orthophosphate (R00425, EC 3.5.4.25). Catalysed by 3,4-dihydroxy 2-butanone 4-phosphate synthase / GTP cyclohydrolase II: ribB (AB4865_10310).
- 7,8-Dihydroneopterin => 7,8-Dihydroxanthopterin. 7,8-Dihydroneopterin + Oxygen <=> 7,8-Dihydroxanthopterin + Formate + Glycolaldehyde (R11037, EC 1.13.11.81). Catalysed by 7,8-dihydroneopterin aldolase/epimerase/oxygenase: folB.
- 7,8-Dihydroneopterin <=> 7,8-Dihydromonapterin (R11073, EC 5.1.99.8). Catalysed by 7,8-dihydroneopterin aldolase/epimerase/oxygenase: folB.
